CoA synthesis in Streptococcus agalactiae GB00112
Subsystem of AGORA2 Streptococcus agalactiae GB00112, a genome-scale metabolic model of Streptococcus agalactiae GB00112, version 2.01. It holds 10 reactions and 11 genes.

1. 2 dehydropantoate formaldehyde lyase 3 methyl 2 oxobutanoate forming (2DHPL)
   2-Dehydropantoate <=> 3-methyl-2-oxobutanoate + formaldehyde  (cytosol)
   Genes: GB112_RS112755

2. acyl-carrier protein synthase (ACPS1), EC 2.7.8.7
   apoprotein + Coenzyme A => acyl carrier protein + proton + adenosine 3,5-bismonophosphate(4-)  (cytosol)
   Genes: GB112_RS111980 or (WP_000448265.1 or GB112_RS111905)

3. 2-dehydropantoate 2-reductase (DPR), EC 1.1.1.169
   2-Dehydropantoate + proton + Nicotinamide adenine dinucleotide phosphate - reduced => Nicotinamide adenine dinucleotide phosphate + (R)-Pantoate  (cytosol)
   Genes: 1178526.3.1967.peg

4. Pantothenate Kinase (PNTK), EC 2.7.1.33
   ATP + (R)-Pantothenate => D-4-Phosphopantothenate + ADP + proton  (cytosol)
   Genes: 1178526.3.1182_7.peg

5. Phosphopantothenate-Cysteine Ligase (PPNCL3), EC 6.3.2.-, 6.3.2.5
   D-4-Phosphopantothenate + ATP + L-cysteine => N-((R)-4-Phosphopantothenoyl)-L-cysteine + AMP + proton + Diphosphate  (cytosol)
   Genes: GB112_RS115320

6. Phosphopantothenoylcysteine Decarboxylase (PPCDC), EC 4.1.1.36
   N-((R)-4-Phosphopantothenoyl)-L-cysteine + proton => Carbon dioxide + Pantetheine 4-phosphate  (cytosol)
   Genes: 1178526.3.1080.peg

7. Phosphopantetheine Adenylyltransferase (Ec 2.7.7.3) (PTPAT)
   ATP + proton + Pantetheine 4-phosphate => Dephospho-CoA + Diphosphate  (cytosol)
   Genes: 1178526.3.1342_15.peg

8. Dephospho Coenzyme A Kinase (DPCOAK), EC 2.7.1.24
   ATP + Dephospho-CoA => ADP + Coenzyme A + proton  (cytosol)
   Genes: 1178526.3.979_12.peg

9. ATP:Pantothenate 4-Phosphotransferase (r0578), EC 2.7.1.33
   ATP + pantetheine <=> ADP + proton + Pantetheine 4-phosphate  (cytosol)
   Genes: 1178526.3.1182_7.peg

10. (R)-4-Phosphopantothenate:L-Cysteine Ligase Ec:6.3.2.5 (r0671)
   D-4-Phosphopantothenate + CTP + L-cysteine => N-((R)-4-Phosphopantothenoyl)-L-cysteine + CMP + proton + Diphosphate  (cytosol)
   Genes: 1178526.3.1081.peg